Transport, extracellular in an organism or community that the file does not name (part 1 of 2)
Subsystem of Aliivibrio_sp_A11_bc57_testmultiplegenomes (TheMEMOLab/SalmonMicrobialGenomeAtlas_SMGA), a genome-scale metabolic model of an organism or community that the file does not name. It holds 133 reactions and 184 genes.

1. Acetaldehyde Reversible Transport
   Acetaldehyde [extracellular space] <-> Acetaldehyde [cytosol]

2. N-Acetyl-D-glucosamine transport via PEP:Pyr PTS
   N-acetyl-D-glucosamine [extracellular space] + Phosphoenolpyruvate [cytosol] -> N-acetyl-D-glucosamine 6-phosphate(2-) [cytosol] + Pyruvate [cytosol]
   Genes: Aliivibrio_sp._A11_bc57__testmultiplegenomes.RAST.CDS.107

3. Acetate Reversible Transport via Proton Symport
   Acetate [extracellular space] + H+ [extracellular space] <-> Acetate [cytosol] + H+ [cytosol]
   Genes: Aliivibrio_sp._A11_bc57__testmultiplegenomes.RAST.CDS.1056

4. Adenosine Transport Cnt3
   Adenosine [extracellular space] + H+ [extracellular space] <-> Adenosine [cytosol] + H+ [cytosol]
   Genes: Aliivibrio_sp._A11_bc57__testmultiplegenomes.RAST.CDS.573

5. Adenosylcobalamin transport via ABC system
   Adenosylcobalamin [extracellular space] + ATP [cytosol] + H2O [cytosol] -> Adenosylcobalamin [cytosol] + ADP [cytosol] + H+ [cytosol] + phosphate [cytosol]
   Genes: Aliivibrio_sp._A11_bc57__testmultiplegenomes.RAST.CDS.3206

6. D-alanyl-D-alanine (DalaDala) transport via ABC system
   D-Alanyl-D-alanine [extracellular space] + ATP [cytosol] + H2O [cytosol] -> ADP [cytosol] + D-Alanyl-D-alanine [cytosol] + H+ [cytosol] + phosphate [cytosol]
   Genes: Aliivibrio_sp._A11_bc57__testmultiplegenomes.RAST.CDS.2315 or Aliivibrio_sp._A11_bc57__testmultiplegenomes.RAST.CDS.2313 or Aliivibrio_sp._A11_bc57__testmultiplegenomes.RAST.CDS.2312

7. L-alanine transport in via proton symport
   L-alanine [extracellular space] + H+ [extracellular space] -> L-alanine [cytosol] + H+ [cytosol]
   Genes: Aliivibrio_sp._A11_bc57__testmultiplegenomes.RAST.CDS.2703 or Aliivibrio_sp._A11_bc57__testmultiplegenomes.RAST.CDS.2753

8. Alanine-Sodium symporter
   L-alanine [extracellular space] + Sodium [extracellular space] <-> L-alanine [cytosol] + Sodium [cytosol]
   Genes: Aliivibrio_sp._A11_bc57__testmultiplegenomes.RAST.CDS.2703 or Aliivibrio_sp._A11_bc57__testmultiplegenomes.RAST.CDS.2753

9. arbutin transport via PEP:Pyr PTS
   Arbutin [extracellular space] + Phosphoenolpyruvate [cytosol] -> Arbutin 6-phosphate [cytosol] + Pyruvate [cytosol]
   Genes: Aliivibrio_sp._A11_bc57__testmultiplegenomes.RAST.CDS.107

10. L-arginine transport via ABC system, EC 3.6.3.21
   L-arginine [extracellular space] + ATP [cytosol] + H2O [cytosol] -> ADP [cytosol] + L-arginine [cytosol] + H+ [cytosol] + phosphate [cytosol]
   Genes: Aliivibrio_sp._A11_bc57__testmultiplegenomes.RAST.CDS.435 or Aliivibrio_sp._A11_bc57__testmultiplegenomes.RAST.CDS.437

11. Y+Lat2 Utilized Transport
   L-arginine [extracellular space] + Ornithine [cytosol] <-> L-arginine [cytosol] + Ornithine [extracellular space]
   Genes: Aliivibrio_sp._A11_bc57__testmultiplegenomes.RAST.CDS.788 or Aliivibrio_sp._A11_bc57__testmultiplegenomes.RAST.CDS.103

12. ornithine transport via ABC system, EC 3.6.3.21
   ATP [cytosol] + H2O [cytosol] + Ornithine [extracellular space] -> ADP [cytosol] + H+ [cytosol] + Ornithine [cytosol] + phosphate [cytosol]
   Genes: Aliivibrio_sp._A11_bc57__testmultiplegenomes.RAST.CDS.436 or Aliivibrio_sp._A11_bc57__testmultiplegenomes.RAST.CDS.435 or Aliivibrio_sp._A11_bc57__testmultiplegenomes.RAST.CDS.437 or Aliivibrio_sp._A11_bc57__testmultiplegenomes.RAST.CDS.438

13. putrescine/ornithine antiporter
   Ornithine [cytosol] + Putrescine [extracellular space] <-> Ornithine [extracellular space] + Putrescine [cytosol]
   Genes: Aliivibrio_sp._A11_bc57__testmultiplegenomes.RAST.CDS.3194

14. L-asparate transport via proton symport (3 H)
   L-aspartate [extracellular space] + 3 H+ [extracellular space] -> L-aspartate [cytosol] + 3 H+ [cytosol]
   Genes: Aliivibrio_sp._A11_bc57__testmultiplegenomes.RAST.CDS.2747 or Aliivibrio_sp._A11_bc57__testmultiplegenomes.RAST.CDS.2463

15. Biotin Reversible Transport via Proton Symport
   Biotin [extracellular space] + H+ [extracellular space] <-> Biotin [cytosol] + H+ [cytosol]

16. Benzamide transport via proton symport
   Benzamide [extracellular space] + H+ [extracellular space] <-> Benzamide [cytosol] + H+ [cytosol]

17. beta-glucuronidase reaction product export Benzoate
   benzoate [cytosol] -> benzoate [extracellular space]

18. Calcium transport via proton antiport, irreversible
   calcium(2+) [extracellular space] + H+ [cytosol] -> calcium(2+) [cytosol] + H+ [extracellular space]
   Genes: Aliivibrio_sp._A11_bc57__testmultiplegenomes.RAST.CDS.1874

19. Cob(1)alamin transport via ABC system, EC 3.6.3.33
   ATP [cytosol] + Cob(I)alamin [extracellular space] + H2O [cytosol] -> ADP [cytosol] + Cob(I)alamin [cytosol] + H+ [cytosol] + phosphate [cytosol]
   Genes: Aliivibrio_sp._A11_bc57__testmultiplegenomes.RAST.CDS.2392 or Aliivibrio_sp._A11_bc57__testmultiplegenomes.RAST.CDS.3206

20. cadmium transport out via ABC system, EC 3.6.3.3, 3.6.3.46
   ATP [cytosol] + Cadmium [cytosol] + H2O [cytosol] -> ADP [cytosol] + Cadmium [extracellular space] + H+ [cytosol] + phosphate [cytosol]
   Genes: Aliivibrio_sp._A11_bc57__testmultiplegenomes.RAST.CDS.1461 or Aliivibrio_sp._A11_bc57__testmultiplegenomes.RAST.CDS.549

21. L-cysteinylglycine transport via ABC system
   ATP [cytosol] + L-cysteinylglycine [extracellular space] + H2O [cytosol] -> ADP [cytosol] + L-cysteinylglycine [cytosol] + H+ [cytosol] + phosphate [cytosol]
   Genes: Aliivibrio_sp._A11_bc57__testmultiplegenomes.RAST.CDS.2315 or Aliivibrio_sp._A11_bc57__testmultiplegenomes.RAST.CDS.2313 or Aliivibrio_sp._A11_bc57__testmultiplegenomes.RAST.CDS.2312

22. choline transport via proton symport, reversible
   Choline [extracellular space] + H+ [extracellular space] <-> Choline [cytosol] + H+ [cytosol]
   Genes: (Aliivibrio_sp._A11_bc57__testmultiplegenomes.RAST.CDS.3447 or Aliivibrio_sp._A11_bc57__testmultiplegenomes.RAST.CDS.1083 or Aliivibrio_sp._A11_bc57__testmultiplegenomes.RAST.CDS.2316) or (Aliivibrio_sp._A11_bc57__testmultiplegenomes.RAST.CDS.748 or Aliivibrio_sp._A11_bc57__testmultiplegenomes.RAST.CDS.1088 or Aliivibrio_sp._A11_bc57__testmultiplegenomes.RAST.CDS.1559)

23. Chitobiose transport via ABC system
   ATP [cytosol] + N,N-diacetylchitobiose [extracellular space] + H2O [cytosol] -> ADP [cytosol] + N,N-diacetylchitobiose [cytosol] + H+ [cytosol] + phosphate [cytosol]
   Genes: Aliivibrio_sp._A11_bc57__testmultiplegenomes.RAST.CDS.2670 or Aliivibrio_sp._A11_bc57__testmultiplegenomes.RAST.CDS.2674 or Aliivibrio_sp._A11_bc57__testmultiplegenomes.RAST.CDS.2673 or Aliivibrio_sp._A11_bc57__testmultiplegenomes.RAST.CDS.2671 or Aliivibrio_sp._A11_bc57__testmultiplegenomes.RAST.CDS.2672

24. Chloride/proton antiport
   2 Chloride [extracellular space] + H+ [cytosol] <-> 2 Chloride [cytosol] + H+ [extracellular space]
   Genes: Aliivibrio_sp._A11_bc57__testmultiplegenomes.RAST.CDS.207

25. CO2 Transporter via Diffusion
   CO2 [extracellular space] <-> CO2 [cytosol]

26. cobalt transport out via proton antiporter
   Co2+ [extracellular space] + H+ [cytosol] <-> Co2+ [cytosol] + H+ [extracellular space]

27. cytosine transport in via proton symport
   cytosine [extracellular space] + H+ [extracellular space] -> cytosine [cytosol] + H+ [cytosol]
   Genes: Aliivibrio_sp._A11_bc57__testmultiplegenomes.RAST.CDS.1719

28. Cytidine Transport in via Proton Symport, Reversible
   Cytidine [extracellular space] + H+ [extracellular space] <-> Cytidine [cytosol] + H+ [cytosol]
   Genes: Aliivibrio_sp._A11_bc57__testmultiplegenomes.RAST.CDS.573

29. deoxyadenosine transport in via proton symport reversible
   2-deoxyadenosine [extracellular space] + H+ [extracellular space] <-> 2-deoxyadenosine [cytosol] + H+ [cytosol]
   Genes: Aliivibrio_sp._A11_bc57__testmultiplegenomes.RAST.CDS.573

30. D-Alanine Transport via Proton Symport
   D-alanine [extracellular space] + H+ [extracellular space] <-> D-alanine [cytosol] + H+ [cytosol]
   Genes: Aliivibrio_sp._A11_bc57__testmultiplegenomes.RAST.CDS.2753 or Aliivibrio_sp._A11_bc57__testmultiplegenomes.RAST.CDS.2703

31. deoxycytidine transport in via proton symport reversible
   Deoxycytidine [extracellular space] + H+ [extracellular space] <-> Deoxycytidine [cytosol] + H+ [cytosol]
   Genes: Aliivibrio_sp._A11_bc57__testmultiplegenomes.RAST.CDS.573 or (Aliivibrio_sp._A11_bc57__testmultiplegenomes.RAST.CDS.1121 or Aliivibrio_sp._A11_bc57__testmultiplegenomes.RAST.CDS.844 or Aliivibrio_sp._A11_bc57__testmultiplegenomes.RAST.CDS.1750 or Aliivibrio_sp._A11_bc57__testmultiplegenomes.RAST.CDS.2746)

32. Deoxyguanosine transport via proton symport reversible
   Deoxyguanosine [extracellular space] + H+ [extracellular space] <-> Deoxyguanosine [cytosol] + H+ [cytosol]
   Genes: Aliivibrio_sp._A11_bc57__testmultiplegenomes.RAST.CDS.573

33. deoxyinosine transport in via proton symport
   Deoxyinosine [extracellular space] + H+ [extracellular space] -> Deoxyinosine [cytosol] + H+ [cytosol]
   Genes: Aliivibrio_sp._A11_bc57__testmultiplegenomes.RAST.CDS.573

34. deoxyuridine transport in via proton symport
   Deoxyuridine [extracellular space] + H+ [extracellular space] -> Deoxyuridine [cytosol] + H+ [cytosol]
   Genes: Aliivibrio_sp._A11_bc57__testmultiplegenomes.RAST.CDS.573

35. D-Lactate Transport via Proton Symport
   H+ [extracellular space] + D-lactate [extracellular space] <-> H+ [cytosol] + D-lactate [cytosol]

36. ethanol reversible transport via proton symport
   Ethanol [extracellular space] + H+ [extracellular space] <-> Ethanol [cytosol] + H+ [cytosol]

37. Fucose 1-phosphate transport via phosphate antiport
   L-Fucose 1-phosphate [extracellular space] + 2 phosphate [cytosol] <-> L-Fucose 1-phosphate [cytosol] + 2 phosphate [extracellular space]
   Genes: Aliivibrio_sp._A11_bc57__testmultiplegenomes.RAST.CDS.2930

38. Transport of Iron (Fe2+)
   Fe2+ [extracellular space] -> Fe2+ [cytosol]
   Genes: Aliivibrio_sp._A11_bc57__testmultiplegenomes.RAST.CDS.1407

39. iron (III) transport via ABC system, EC 3.6.3.30
   ATP [cytosol] + Fe3+ [extracellular space] + H2O [cytosol] -> ADP [cytosol] + Fe3+ [cytosol] + H+ [cytosol] + phosphate [cytosol]

40. D-fructose transport via PEP:Pyr PTS
   D-Fructose [extracellular space] + Phosphoenolpyruvate [cytosol] -> D-Fructose 1-phosphate [cytosol] + Pyruvate [cytosol]
   Genes: (Aliivibrio_sp._A11_bc57__testmultiplegenomes.RAST.CDS.3427 or Aliivibrio_sp._A11_bc57__testmultiplegenomes.RAST.CDS.4136) or Aliivibrio_sp._A11_bc57__testmultiplegenomes.RAST.CDS.107 or Aliivibrio_sp._A11_bc57__testmultiplegenomes.RAST.CDS.4136 or (Aliivibrio_sp._A11_bc57__testmultiplegenomes.RAST.CDS.4134 or Aliivibrio_sp._A11_bc57__testmultiplegenomes.RAST.CDS.3434 or Aliivibrio_sp._A11_bc57__testmultiplegenomes.RAST.CDS.3427) or (Aliivibrio_sp._A11_bc57__testmultiplegenomes.RAST.CDS.3434 or Aliivibrio_sp._A11_bc57__testmultiplegenomes.RAST.CDS.3427 or Aliivibrio_sp._A11_bc57__testmultiplegenomes.RAST.CDS.4134)

41. fumarate reversible transport via symport
   Fumarate [extracellular space] + H+ [extracellular space] <-> Fumarate [cytosol] + H+ [cytosol]
   Genes: Aliivibrio_sp._A11_bc57__testmultiplegenomes.RAST.CDS.2747 or Aliivibrio_sp._A11_bc57__testmultiplegenomes.RAST.CDS.2463

42. Glucose-6-phosphate transport via phosphate antiport
   D-Glucose 6-phosphate [extracellular space] + 2 phosphate [cytosol] -> D-Glucose 6-phosphate [cytosol] + 2 phosphate [extracellular space]
   Genes: Aliivibrio_sp._A11_bc57__testmultiplegenomes.RAST.CDS.2930

43. Galactitol transport via PEP:Pyr PTS
   galactitol [extracellular space] + Phosphoenolpyruvate [cytosol] -> Galactitol 1-phosphate [cytosol] + Pyruvate [cytosol]
   Genes: Aliivibrio_sp._A11_bc57__testmultiplegenomes.RAST.CDS.107

44. D-glucosamine transport via PEP:Pyr PTS
   D-Glucosamine [extracellular space] + Phosphoenolpyruvate [cytosol] -> D-Glucosamine 6-phosphate [cytosol] + Pyruvate [cytosol]
   Genes: Aliivibrio_sp._A11_bc57__testmultiplegenomes.RAST.CDS.107

45. Glycoaldehydye reversible transport
   glycolaldehyde [extracellular space] <-> glycolaldehyde [cytosol]

46. D-glucose transport via PEP:Pyr PTS
   D-glucose [extracellular space] + Phosphoenolpyruvate [cytosol] -> D-Glucose 6-phosphate [cytosol] + Pyruvate [cytosol]
   Genes: Aliivibrio_sp._A11_bc57__testmultiplegenomes.RAST.CDS.107 or Aliivibrio_sp._A11_bc57__testmultiplegenomes.RAST.CDS.913 or Aliivibrio_sp._A11_bc57__testmultiplegenomes.RAST.CDS.106 or (Aliivibrio_sp._A11_bc57__testmultiplegenomes.RAST.CDS.278 or Aliivibrio_sp._A11_bc57__testmultiplegenomes.RAST.CDS.3437) or (Aliivibrio_sp._A11_bc57__testmultiplegenomes.RAST.CDS.2849 or Aliivibrio_sp._A11_bc57__testmultiplegenomes.RAST.CDS.3315) or Aliivibrio_sp._A11_bc57__testmultiplegenomes.RAST.CDS.108 or (Aliivibrio_sp._A11_bc57__testmultiplegenomes.RAST.CDS.3437 or Aliivibrio_sp._A11_bc57__testmultiplegenomes.RAST.CDS.278) or Aliivibrio_sp._A11_bc57__testmultiplegenomes.RAST.CDS.913

47. L-glutamate transport via proton symport, reversible
   L-glutamate [extracellular space] + H+ [extracellular space] <-> L-glutamate [cytosol] + H+ [cytosol]
   Genes: Aliivibrio_sp._A11_bc57__testmultiplegenomes.RAST.CDS.1197 or Aliivibrio_sp._A11_bc57__testmultiplegenomes.RAST.CDS.1051

48. Glycine betaine transport via ABC system
   ATP [cytosol] + glycine betaine [extracellular space] + H2O [cytosol] -> ADP [cytosol] + glycine betaine [cytosol] + H+ [cytosol] + phosphate [cytosol]
   Genes: (Aliivibrio_sp._A11_bc57__testmultiplegenomes.RAST.CDS.1457 or Aliivibrio_sp._A11_bc57__testmultiplegenomes.RAST.CDS.3113 or Aliivibrio_sp._A11_bc57__testmultiplegenomes.RAST.CDS.3112) or Aliivibrio_sp._A11_bc57__testmultiplegenomes.RAST.CDS.1455 or Aliivibrio_sp._A11_bc57__testmultiplegenomes.RAST.CDS.1456

49. Glycine betaine transport via proton symport, reversible
   glycine betaine [extracellular space] + H+ [extracellular space] <-> glycine betaine [cytosol] + H+ [cytosol]
   Genes: Aliivibrio_sp._A11_bc57__testmultiplegenomes.RAST.CDS.1559 or Aliivibrio_sp._A11_bc57__testmultiplegenomes.RAST.CDS.748 or Aliivibrio_sp._A11_bc57__testmultiplegenomes.RAST.CDS.1088

50. sn-Glycerol 3-phosphate transport via ABC system, EC 3.6.3.20
   ATP [cytosol] + Glycerol 3-phosphate [extracellular space] + H2O [cytosol] -> ADP [cytosol] + Glycerol 3-phosphate [cytosol] + H+ [cytosol] + phosphate [cytosol]
   Genes: Aliivibrio_sp._A11_bc57__testmultiplegenomes.RAST.CDS.2974 or Aliivibrio_sp._A11_bc57__testmultiplegenomes.RAST.CDS.2977 or Aliivibrio_sp._A11_bc57__testmultiplegenomes.RAST.CDS.2975 or Aliivibrio_sp._A11_bc57__testmultiplegenomes.RAST.CDS.2976

51. glycerol-3-phosphate transport in via proton symport irreversible
   Glycerol 3-phosphate [extracellular space] + H+ [extracellular space] -> Glycerol 3-phosphate [cytosol] + H+ [cytosol]
   Genes: Aliivibrio_sp._A11_bc57__testmultiplegenomes.RAST.CDS.570

52. Gly-Cys ABC transporter
   ATP [cytosol] + Gly-Cys [extracellular space] + H2O [cytosol] -> ADP [cytosol] + Gly-Cys [cytosol] + H+ [cytosol] + phosphate [cytosol]
   Genes: Aliivibrio_sp._A11_bc57__testmultiplegenomes.RAST.CDS.427 or (Aliivibrio_sp._A11_bc57__testmultiplegenomes.RAST.CDS.4144 or Aliivibrio_sp._A11_bc57__testmultiplegenomes.RAST.CDS.428)

53. Glycerol Transport via Channel
   Glycerol [cytosol] <-> Glycerol [extracellular space]
   Genes: Aliivibrio_sp._A11_bc57__testmultiplegenomes.RAST.CDS.3278

54. H2O Transport via Diffusion
   H2O [extracellular space] <-> H2O [cytosol]
   Genes: Aliivibrio_sp._A11_bc57__testmultiplegenomes.RAST.CDS.651

55. Hexadecanoate transport via proton symport
   H+ [extracellular space] + Hexadecanoate (n-C16:0) [extracellular space] -> H+ [cytosol] + Hexadecanoate (n-C16:0) [cytosol]
   Genes: Aliivibrio_sp._A11_bc57__testmultiplegenomes.RAST.CDS.3417 or Aliivibrio_sp._A11_bc57__testmultiplegenomes.RAST.CDS.3269 or Aliivibrio_sp._A11_bc57__testmultiplegenomes.RAST.CDS.192 or Aliivibrio_sp._A11_bc57__testmultiplegenomes.RAST.CDS.193

56. Heme transport via ABC system, EC 3.6.3.41
   ATP [cytosol] + H2O [cytosol] + Protoheme [extracellular space] -> ADP [cytosol] + H+ [cytosol] + Protoheme [cytosol] + phosphate [cytosol]
   Genes: Aliivibrio_sp._A11_bc57__testmultiplegenomes.RAST.CDS.182 or Aliivibrio_sp._A11_bc57__testmultiplegenomes.RAST.CDS.183 or Aliivibrio_sp._A11_bc57__testmultiplegenomes.RAST.CDS.181 or Aliivibrio_sp._A11_bc57__testmultiplegenomes.RAST.CDS.184

57. Mercury (Hg+2) ABC transporter
   ATP [cytosol] + H2O [cytosol] + Hg2+ [cytosol] -> ADP [cytosol] + H+ [cytosol] + Hg2+ [extracellular space] + phosphate [cytosol]
   Genes: Aliivibrio_sp._A11_bc57__testmultiplegenomes.RAST.CDS.1461 or Aliivibrio_sp._A11_bc57__testmultiplegenomes.RAST.CDS.549

58. L-histidine transport via ABC system, EC 3.6.3.21
   ATP [cytosol] + H2O [cytosol] + L-histidine [extracellular space] -> ADP [cytosol] + H+ [cytosol] + L-histidine [cytosol] + phosphate [cytosol]
   Genes: Aliivibrio_sp._A11_bc57__testmultiplegenomes.RAST.CDS.436 or Aliivibrio_sp._A11_bc57__testmultiplegenomes.RAST.CDS.438

59. Hypoxanthine transport irreversible
   Hypoxanthine [extracellular space] -> Hypoxanthine [cytosol]
   Genes: Aliivibrio_sp._A11_bc57__testmultiplegenomes.RAST.CDS.2875

60. L-isoleucine reversible transport via proton symport
   H+ [extracellular space] + L-isoleucine [extracellular space] <-> H+ [cytosol] + L-isoleucine [cytosol]

61. Inosine Transport in via Proton Symport, Reversible
   H+ [extracellular space] + Inosine [extracellular space] <-> H+ [cytosol] + Inosine [cytosol]
   Genes: Aliivibrio_sp._A11_bc57__testmultiplegenomes.RAST.CDS.573

62. L-leucine reversible transport via proton symport
   H+ [extracellular space] + L-leucine [extracellular space] <-> H+ [cytosol] + L-leucine [cytosol]

63. maltohexaose transport via ABC system
   ATP [cytosol] + H2O [cytosol] + Maltohexaose [extracellular space] -> ADP [cytosol] + H+ [cytosol] + Maltohexaose [cytosol] + phosphate [cytosol]
   Genes: Aliivibrio_sp._A11_bc57__testmultiplegenomes.RAST.CDS.2547 or (Aliivibrio_sp._A11_bc57__testmultiplegenomes.RAST.CDS.3956 or Aliivibrio_sp._A11_bc57__testmultiplegenomes.RAST.CDS.4179 or Aliivibrio_sp._A11_bc57__testmultiplegenomes.RAST.CDS.2907 or Aliivibrio_sp._A11_bc57__testmultiplegenomes.RAST.CDS.2801)

64. Maltotriose transport via ABC system, EC 3.6.3
   ATP [cytosol] + H2O [cytosol] + maltotriose [extracellular space] -> ADP [cytosol] + H+ [cytosol] + maltotriose [cytosol] + phosphate [cytosol]
   Genes: Aliivibrio_sp._A11_bc57__testmultiplegenomes.RAST.CDS.2547 or (Aliivibrio_sp._A11_bc57__testmultiplegenomes.RAST.CDS.3956 or Aliivibrio_sp._A11_bc57__testmultiplegenomes.RAST.CDS.4179 or Aliivibrio_sp._A11_bc57__testmultiplegenomes.RAST.CDS.2907 or Aliivibrio_sp._A11_bc57__testmultiplegenomes.RAST.CDS.2801)

65. maltose transport via ABC system, EC 3.6.3.19
   ATP [cytosol] + H2O [cytosol] + Maltose [extracellular space] -> ADP [cytosol] + H+ [cytosol] + Maltose [cytosol] + phosphate [cytosol]
   Genes: (Aliivibrio_sp._A11_bc57__testmultiplegenomes.RAST.CDS.4176 or Aliivibrio_sp._A11_bc57__testmultiplegenomes.RAST.CDS.2902 or Aliivibrio_sp._A11_bc57__testmultiplegenomes.RAST.CDS.904 or Aliivibrio_sp._A11_bc57__testmultiplegenomes.RAST.CDS.3955 or Aliivibrio_sp._A11_bc57__testmultiplegenomes.RAST.CDS.3245) or Aliivibrio_sp._A11_bc57__testmultiplegenomes.RAST.CDS.2547 or (Aliivibrio_sp._A11_bc57__testmultiplegenomes.RAST.CDS.2901 or Aliivibrio_sp._A11_bc57__testmultiplegenomes.RAST.CDS.3954 or Aliivibrio_sp._A11_bc57__testmultiplegenomes.RAST.CDS.4177) or (Aliivibrio_sp._A11_bc57__testmultiplegenomes.RAST.CDS.3956 or Aliivibrio_sp._A11_bc57__testmultiplegenomes.RAST.CDS.4179 or Aliivibrio_sp._A11_bc57__testmultiplegenomes.RAST.CDS.2801 or Aliivibrio_sp._A11_bc57__testmultiplegenomes.RAST.CDS.2907) or (Aliivibrio_sp._A11_bc57__testmultiplegenomes.RAST.CDS.4178 or Aliivibrio_sp._A11_bc57__testmultiplegenomes.RAST.CDS.3953 or Aliivibrio_sp._A11_bc57__testmultiplegenomes.RAST.CDS.2900)

66. maltose transport via PEP:Pyr PTS
   Maltose [extracellular space] + Phosphoenolpyruvate [cytosol] -> Maltose 6-phosphate [cytosol] + Pyruvate [cytosol]
   Genes: Aliivibrio_sp._A11_bc57__testmultiplegenomes.RAST.CDS.2547 or Aliivibrio_sp._A11_bc57__testmultiplegenomes.RAST.CDS.107 or Aliivibrio_sp._A11_bc57__testmultiplegenomes.RAST.CDS.913 or Aliivibrio_sp._A11_bc57__testmultiplegenomes.RAST.CDS.913

67. L-malate reversible transport via proton symport
   H+ [extracellular space] + L-malate [extracellular space] <-> H+ [cytosol] + L-malate [cytosol]
   Genes: Aliivibrio_sp._A11_bc57__testmultiplegenomes.RAST.CDS.2747 or Aliivibrio_sp._A11_bc57__testmultiplegenomes.RAST.CDS.2463